Valine, leucine and isoleucine degradation in Clostridiales bacterium VE202-15
Subsystem of 1232444.0 (lanl/friendlyNets), a genome-scale metabolic model of Clostridiales bacterium VE202-15. It holds 4 reactions and 5 genes.
The model file names no subsystems; reactions are grouped by the subsystem or pathway that their identifiers have in BiGG, VMH, KEGG or MetaCyc, so a group may be only a fragment of its pathway.

1. L-Isoleucine:2-oxoglutarate aminotransferase (rxn01575_c0), EC 2.6.1.42
   L-Isoleucine + 2-Oxoglutarate <-> 3MOP + L-Glutamate  (cytosol)
   Genes: MCX7950692.1 or MCX7951673.1 or MCX7951196.1

2. L-Valine:2-oxoglutarate aminotransferase (rxn00903_c0), EC 2.6.1.42, 2.6.1.6
   L-Valine + 2-Oxoglutarate <-> L-Glutamate + 3-Methyl-2-oxobutanoate  (cytosol)
   Genes: MCX7950692.1 or MCX7951673.1 or MCX7951196.1

3. L-Leucine:2-oxoglutarate aminotransferase (rxn00806_c0), EC 2.6.1.42, 2.6.1.6, 2.6.1.67
   2-Oxoglutarate + L-Leucine <-> 4MOP + L-Glutamate  (cytosol)
   Genes: MCX7950692.1 or MCX7951673.1 or MCX7951196.1

4. acetyl-CoA:propanoyl-CoA 2-C-acetyltransferase (rxn00676_c0), EC 2.3.1.16, 2.3.1.9
   Acetyl-CoA + Propionyl-CoA <-> 2-Methylacetoacetyl-CoA + CoA  (cytosol)
   Genes: MCX7951432.1 or MCX7951458.1